# C5-Branched dibasic acid metabolism - Labrenzia sp. CP4
KEGG pathway lap00660
Organism: Labrenzia sp. CP4 (Prokaryotes > Bacteria > Alphaproteobacteria > Labrenzia)
Derived from the reference map by orthology, which does not show that the pathway is active here.
Only part of this genome's gene assignments is listed here.
Class: Metabolism > Carbohydrate metabolism

## Isoleucine biosynthesis, pyruvate => 2-oxobutanoate (module M00535, partly present)
(1) Pyruvate => (R)-2-Methylmalate. Reaction R07399.
(2) (R)-2-Methylmalate <=> 2-Methylmaleate. (R)-2-Methylmalate <=> 2-Methylmaleate + H2O (R03896, EC 4.2.1.35). Catalysed by 3-isopropylmalate/(R)-2-methylmalate dehydratase large subunit: ACP90_00965; 3-isopropylmalate/(R)-2-methylmalate dehydratase small subunit: ACP90_01360.
(3) 2-Methylmaleate <=> D-erythro-3-Methylmalate. 2-Methylmaleate + H2O <=> D-erythro-3-Methylmalate (R03898, EC 4.2.1.35). Catalysed by 3-isopropylmalate/(R)-2-methylmalate dehydratase large subunit: ACP90_00965; 3-isopropylmalate/(R)-2-methylmalate dehydratase small subunit: ACP90_01360.
(4) D-erythro-3-Methylmalate <=> 2-Oxobutanoate. 2-Oxobutanoate + CO2 + NADH + H+ <=> D-erythro-3-Methylmalate + NAD+ (R00994, EC 1.1.1.85). Catalysed by 3-isopropylmalate dehydrogenase: ACP90_02980, ACP90_20195.

## Further reactions
  Pyruvate => Parapyruvate. Parapyruvate <=> 2 Pyruvate (R00008, EC 4.1.3.17). Catalysed by 4-hydroxy-4-methyl-2-oxoglutarate aldolase: ACP90_08345.
  Pyruvate => (S)-2-Acetolactate. (S)-2-Acetolactate + CO2 <=> 2 Pyruvate (R00226, EC 2.2.1.6). Catalysed by acetolactate synthase I/II/III large subunit: ACP90_08720, ACP90_09775, ACP90_23585, ACP90_23605, ACP90_24865; acetolactate synthase I/III small subunit: ACP90_09770.
  Propanoyl-CoA + Glyoxylate <=> L-erythro-3-Methylmalyl-CoA (R00934, EC 4.1.3.24). Catalysed by malyl-CoA/(S)-citramalyl-CoA lyase: ACP90_14745.
  L-erythro-3-Methylmalyl-CoA <=> 2-Methylfumaryl-CoA. L-erythro-3-Methylmalyl-CoA <=> 2-Methylfumaryl-CoA + H2O (R05076, EC 4.2.1.148). Catalysed by 2-methylfumaryl-CoA hydratase: ACP90_02630.
  Itaconate <=> Itaconyl-CoA. ATP + Itaconate + CoA <=> ADP + Orthophosphate + Itaconyl-CoA (R02404, EC 6.2.1.5). Catalysed by succinyl-CoA synthetase alpha subunit: ACP90_25635; succinyl-CoA synthetase beta subunit: sucC (ACP90_25645).
  Itaconyl-CoA <=> Itaconate. Succinyl-CoA + Itaconate <=> Succinate + Itaconyl-CoA (R02407, EC 2.8.3.-). Catalysed by itaconate CoA-transferase: ACP90_10510.
  (3S)-Citramalyl-CoA <=> Pyruvate. (3S)-Citramalyl-CoA <=> Acetyl-CoA + Pyruvate (R00237, EC 4.1.3.25). Catalysed by malyl-CoA/(S)-citramalyl-CoA lyase: ACP90_14745.
  (S)-2-Methylmalate <=> (3S)-Citramalyl-CoA. Succinyl-CoA + (S)-2-Methylmalate <=> Succinate + (3S)-Citramalyl-CoA (R03154, EC 2.8.3.22). Catalysed by itaconate CoA-transferase: ACP90_10510.
